# Biosynthesis of cofactors - Linepithema humile (Argentine ant)
KEGG pathway lhu01240
Organism: Linepithema humile (Argentine ant) (Eukaryotes > Animals > Insects > Hymenoptera)
Genes are placed on KEGG's reference pathway by orthology. The organism may not use every step.
Class: Pathway map

[Heme biosynthesis, animals and fungi, glycine => heme (module M00868, complete in this genome)]
Step 1: Glycine => 5-Aminolevulinate. Succinyl-CoA + Glycine <=> 5-Aminolevulinate + CoA + CO2 (R00830, EC 2.3.1.37). Catalysed by 5-aminolevulinate synthase: Alas (105676197).
Step 2: 5-Aminolevulinate => Porphobilinogen. 2 5-Aminolevulinate <=> Porphobilinogen + 2 H2O (R00036, EC 4.2.1.24). Catalysed by porphobilinogen synthase: Pbgs (105678135).
Step 3: Porphobilinogen => Hydroxymethylbilane. 4 Porphobilinogen + H2O <=> Hydroxymethylbilane + 4 Ammonia (R00084, EC 2.5.1.61). Catalysed by hydroxymethylbilane synthase: l(3)02640 (105672296).
Step 4: Hydroxymethylbilane => Uroporphyrinogen III. Hydroxymethylbilane <=> Uroporphyrinogen III + H2O (R03165, EC 4.2.1.75). Catalysed by uroporphyrinogen-III synthase: Uros1 (105671069).
Step 5: Uroporphyrinogen III => Coproporphyrinogen III. Uroporphyrinogen III <=> Coproporphyrinogen III + 4 CO2 (R03197, EC 4.1.1.37). Catalysed by uroporphyrinogen decarboxylase: Urod (105672346).
Step 6: Coproporphyrinogen III => Protoporphyrinogen IX. Coproporphyrinogen III + Oxygen <=> Protoporphyrinogen IX + 2 CO2 + 2 H2O (R03220, EC 1.3.3.3). Catalysed by coproporphyrinogen III oxidase: Coprox (105671716).
Step 7: Protoporphyrinogen IX => Protoporphyrin. Protoporphyrinogen IX + 3 Oxygen <=> Protoporphyrin + 3 Hydrogen peroxide (R03222, EC 1.3.3.4). Catalysed by protoporphyrinogen/coproporphyrinogen III oxidase: Ppox (105668543).
Step 8: Protoporphyrin => Heme. Protoporphyrin + Fe2+ <=> Heme + 2 H+ (R00310, EC 4.98.1.1). Catalysed by protoporphyrin/coproporphyrin ferrochelatase: FeCH (105671750).

[Adenine ribonucleotide biosynthesis, IMP => ADP,ATP (module M00049, complete in this genome)]
Step 1: IMP => N6-(1,2-Dicarboxyethyl)-AMP. GTP + IMP + L-Aspartate <=> GDP + Orthophosphate + N6-(1,2-Dicarboxyethyl)-AMP (R01135, EC 6.3.4.4). Catalysed by adenylosuccinate synthase: Adss (105676507).
Step 2: N6-(1,2-Dicarboxyethyl)-AMP => AMP. N6-(1,2-Dicarboxyethyl)-AMP <=> Fumarate + AMP (R01083, EC 4.3.2.2). Catalysed by adenylosuccinate lyase: Adsl (105673778).
Step 3: AMP => ADP. ATP + AMP <=> 2 ADP (R00127, EC 2.7.4.3). Catalysed by adenylate kinase: Ak2 (105667343), Ak1 (105669865), 105675665; adenylate kinase: Ak6 (105679128). Alternatively: Nucleoside triphosphate + AMP <=> NDP + ADP (R00333, EC 2.7.4.10). Catalysed by nucleoside-triphosphate--adenylate kinase: Ak3 (105676787).
Step 4: ADP => ATP. ATP + NDP <=> ADP + Nucleoside triphosphate (R00331, EC 2.7.4.6). Catalysed by nucleoside-diphosphate kinase: 105668507, nmdyn-D7 (105671421), awd (105680102).

[Pyrimidine ribonucleotide biosynthesis, UMP => UDP/UTP,CDP/CTP (module M00052, complete in this genome)]
Step 1: UMP <=> UDP. ATP + UMP <=> ADP + UDP (R00158, EC 2.7.4.14). Catalysed by UMP-CMP kinase: Dak1 (105673121).
Step 2: UDP <=> UTP. ATP + UDP <=> ADP + UTP (R00156, EC 2.7.4.6). Catalysed by nucleoside-diphosphate kinase: 105668507, nmdyn-D7, awd.
Step 3: UTP => CTP. ATP + UTP + Ammonia <=> ADP + Orthophosphate + CTP (R00571, EC 6.3.4.2). Catalysed by CTP synthase: Ctps (105668434). Alternatively: ATP + UTP + L-Glutamine + H2O <=> ADP + Orthophosphate + CTP + L-Glutamate (R00573, EC 6.3.4.2). Catalysed by CTP synthase: Ctps.
Step 4: CTP <=> CDP. ATP + CDP <=> ADP + CTP (R00570, EC 2.7.4.6). Catalysed by nucleoside-diphosphate kinase: 105668507, nmdyn-D7, awd.

[C1-unit interconversion, eukaryotes (module M00141, complete in this genome)]
Step 1: Tetrahydrofolate => 5,10-Methylenetetrahydrofolate. 5,10-Methylenetetrahydrofolate + Glycine + H2O <=> Tetrahydrofolate + L-Serine (R00945, EC 2.1.2.1). Catalysed by glycine hydroxymethyltransferase: Shmt (105676883).
Step 2: 5,10-Methylenetetrahydrofolate <=> 5,10-Methenyltetrahydrofolate. 5,10-Methylenetetrahydrofolate + NADP+ <=> 5,10-Methenyltetrahydrofolate + NADPH (R01220, EC 1.5.1.5). Catalysed by methylenetetrahydrofolate dehydrogenase (NADP+) / methenyltetrahydrofolate cyclohydrolase / formyltetrahydrofolate synthetase: pug (105668747). Alternatively: 5,10-Methylenetetrahydrofolate + NAD+ <=> 5,10-Methenyltetrahydrofolate + NADH (R01218, EC 1.5.1.15). Catalysed by methylenetetrahydrofolate dehydrogenase(NAD+) / 5,10-methenyltetrahydrofolate cyclohydrolase: Nmdmc (105671947).
Step 3: 5,10-Methenyltetrahydrofolate <=> 10-Formyltetrahydrofolate. 5,10-Methenyltetrahydrofolate + H2O <=> 10-Formyltetrahydrofolate + H+ (R01655, EC 3.5.4.9). Catalysed by methylenetetrahydrofolate dehydrogenase (NADP+) / methenyltetrahydrofolate cyclohydrolase / formyltetrahydrofolate synthetase: pug; methylenetetrahydrofolate dehydrogenase(NAD+) / 5,10-methenyltetrahydrofolate cyclohydrolase: Nmdmc.
Step 4: 10-Formyltetrahydrofolate => Tetrahydrofolate. Tetrahydrofolate + Formate + ATP <=> ADP + Orthophosphate + 10-Formyltetrahydrofolate (R00943, EC 6.3.4.3). Catalysed by methylenetetrahydrofolate dehydrogenase (NADP+) / methenyltetrahydrofolate cyclohydrolase / formyltetrahydrofolate synthetase: pug.

[Coenzyme A biosynthesis, pantothenate => CoA (module M00120, complete in this genome)]
Step 1: Pantothenate => D-4'-Phosphopantothenate. ATP + Pantothenate <=> ADP + D-4'-Phosphopantothenate (R03018, EC 2.7.1.33). Catalysed by type II pantothenate kinase: fbl (105672544).
Step 2: D-4'-Phosphopantothenate => (R)-4'-Phosphopantothenoyl-L-cysteine. ATP + D-4'-Phosphopantothenate + L-Cysteine <=> AMP + Diphosphate + (R)-4'-Phosphopantothenoyl-L-cysteine (R04230, EC 6.3.2.51). Catalysed by phosphopantothenate---cysteine ligase (ATP): Ppcs (105677782).
Step 3: (R)-4'-Phosphopantothenoyl-L-cysteine => Pantetheine 4'-phosphate. (R)-4'-Phosphopantothenoyl-L-cysteine <=> Pantetheine 4'-phosphate + CO2 (R03269, EC 4.1.1.36). Catalysed by phosphopantothenoylcysteine decarboxylase: Ppcdc (105673182).
Step 4: Pantetheine 4'-phosphate => Dephospho-CoA. ATP + Pantetheine 4'-phosphate <=> Diphosphate + Dephospho-CoA (R03035, EC 2.7.7.3). Catalysed by phosphopantetheine adenylyltransferase / dephospho-CoA kinase: Ppat-Dpck (105673684).
Step 5: Dephospho-CoA => CoA. ATP + Dephospho-CoA <=> ADP + CoA (R00130, EC 2.7.1.24). Catalysed by phosphopantetheine adenylyltransferase / dephospho-CoA kinase: Ppat-Dpck.

[Lipoic acid biosynthesis, animals and bacteria, octanoyl-ACP => dihydrolipoyl-H => dihydrolipoyl-E2 (module M00883, complete in this genome)]
Step 1: Octanoyl-[acp] => [Glycine cleavage system H]-N6-octanoyl-L-lysine. Octanoyl-[acp] + Glycine cleavage system H <=> [Glycine cleavage system H]-N6-octanoyl-L-lysine + Acyl-carrier protein (R12428, EC 2.3.1.181). Catalysed by lipoyl(octanoyl) transferase 2: Lipt2 (105673794).
Step 2: [Glycine cleavage system H]-N6-octanoyl-L-lysine => Dihydrolipoylprotein. [Glycine cleavage system H]-N6-octanoyl-L-lysine + [Fe-S] cluster scaffold protein carrying a [4Fe-4S]2+ cluster + 2 S-Adenosyl-L-methionine + 2 Reduced [2Fe-2S] ferredoxin + 8 H+ <=> Dihydrolipoylprotein + [Fe-S] cluster scaffold protein + 2 Hydrogen sulfide + 4 Fe2+ + 2 L-Methionine + 2 5'-Deoxyadenosine + 2 Oxidized [2Fe-2S] ferredoxin (R12424, EC 2.8.1.8). Catalysed by lipoyl synthase: Las (105673513).
Step 3: Dihydrolipoylprotein => Enzyme N6-(dihydrolipoyl)lysine. Dihydrolipoylprotein + Lipoyl-carrier protein E2 <=> Glycine cleavage system H + Enzyme N6-(dihydrolipoyl)lysine (R12432, EC 2.3.1.204). Catalysed by lipoyltransferase 1: Lipt1 (105678768).

[Glutathione biosynthesis, glutamate => glutathione (module M00118, complete in this genome)]
Step 1: L-Glutamate => gamma-L-Glutamyl-L-cysteine. ATP + L-Glutamate + L-Cysteine <=> ADP + Orthophosphate + gamma-L-Glutamyl-L-cysteine (R00894, EC 6.3.2.2). Catalysed by glutamate---cysteine ligase catalytic subunit: Gclc (105671457); glutamate---cysteine ligase regulatory subunit: Gclm (105668294).
Step 2: gamma-L-Glutamyl-L-cysteine => Glutathione. ATP + gamma-L-Glutamyl-L-cysteine + Glycine <=> ADP + Orthophosphate + Glutathione (R00497, EC 6.3.2.3). Catalysed by glutathione synthase: 105669970, 105675949.

[De novo pyrimidine biosynthesis, glutamine (+ PRPP) => UMP (module M00051, partly present)]
Step 1: L-Glutamine => Carbamoyl phosphate. 2 ATP + L-Glutamine + HCO3- + H2O <=> 2 ADP + Orthophosphate + L-Glutamate + Carbamoyl phosphate (R00575, EC 6.3.5.5). Catalysed by carbamoyl-phosphate synthase / aspartate carbamoyltransferase / dihydroorotase: rudimentary (105675396).
Step 2: Carbamoyl phosphate => N-Carbamoyl-L-aspartate. Carbamoyl phosphate + L-Aspartate <=> Orthophosphate + N-Carbamoyl-L-aspartate (R01397, EC 2.1.3.2). Catalysed by carbamoyl-phosphate synthase / aspartate carbamoyltransferase / dihydroorotase: rudimentary.
Step 3: N-Carbamoyl-L-aspartate => (S)-Dihydroorotate. (S)-Dihydroorotate + H2O <=> N-Carbamoyl-L-aspartate (R01993, EC 3.5.2.3). Catalysed by carbamoyl-phosphate synthase / aspartate carbamoyltransferase / dihydroorotase: rudimentary.
Step 4: (S)-Dihydroorotate => Orotate. (S)-Dihydroorotate + Quinone <=> Orotate + Hydroquinone (R01868, EC 1.3.5.2). Catalysed by dihydroorotate dehydrogenase: Dhod (105671600).
Step 5: Orotate + 5-Phospho-alpha-D-ribose 1-diphosphate => Orotidine 5'-phosphate. Orotidine 5'-phosphate + Diphosphate <=> Orotate + 5-Phospho-alpha-D-ribose 1-diphosphate (R01870, EC 2.4.2.10). Catalysed by uridine monophosphate synthetase: r-l (105675693).
Step 6: Orotidine 5'-phosphate => UMP. Orotidine 5'-phosphate <=> UMP + CO2 (R00965, EC 4.1.1.23). Catalysed by uridine monophosphate synthetase: r-l.

[Heme biosynthesis, bacteria, glutamyl-tRNA => coproporphyrin III => heme (module M00926, partly present)]
Step 1: L-Glutamyl-tRNA(Glu) => (S)-4-Amino-5-oxopentanoate. Reaction R04109. No gene is listed for this step.
Step 2: (S)-4-Amino-5-oxopentanoate => 5-Aminolevulinate. Reaction R02272. No gene is listed for this step.
Step 3: 5-Aminolevulinate => Porphobilinogen. Reaction R00036 (Pbgs), as in step 2 of module M00868.
Step 4: Porphobilinogen => Hydroxymethylbilane. Reaction R00084 (l(3)02640), as in step 3 of module M00868.
Step 5: Hydroxymethylbilane => Uroporphyrinogen III. Reaction R03165 (Uros1), as in step 4 of module M00868.
Step 6: Uroporphyrinogen III => Coproporphyrinogen III. Reaction R03197 (Urod), as in step 5 of module M00868.
Step 7: Coproporphyrinogen III => Coproporphyrin III. Coproporphyrinogen III + 3 Oxygen <=> Coproporphyrin III + 3 Hydrogen peroxide (R04178, EC 1.3.3.15). Catalysed by protoporphyrinogen/coproporphyrinogen III oxidase: Ppox.
Step 8: Coproporphyrin III => Fe-coproporphyrin III. Fe-coproporphyrin III + 2 H+ <=> Coproporphyrin III + Fe2+ (R11329, EC 4.99.1.9). Catalysed by protoporphyrin/coproporphyrin ferrochelatase: FeCH.
Step 9: Fe-coproporphyrin III => Heme. Reaction R11522. No gene is listed for this step.

[Ubiquinone biosynthesis, eukaryotes, 4-hydroxybenzoate + polyprenyl-PP => ubiquinone (module M00128, partly present)]
Step 1: 4-Hydroxybenzoate + all-trans-Polyprenyl diphosphate => 4-Hydroxy-3-polyprenylbenzoate. all-trans-Polyprenyl diphosphate + 4-Hydroxybenzoate <=> 4-Hydroxy-3-polyprenylbenzoate + Diphosphate (R05000, EC 2.5.1.39). Catalysed by 4-hydroxybenzoate polyprenyltransferase: Coq2 (105673119).
Step 2: 4-Hydroxy-3-polyprenylbenzoate => 3,4-Dihydroxy-5-polyprenylbenzoate. Reaction R08770. No gene is listed for this step.
Step 3: 3,4-Dihydroxy-5-polyprenylbenzoate => 3-Methoxy-4-hydroxy-5-polyprenylbenzoate. 3,4-Dihydroxy-5-polyprenylbenzoate + S-Adenosyl-L-methionine <=> 3-Methoxy-4-hydroxy-5-polyprenylbenzoate + S-Adenosyl-L-homocysteine (R08771, EC 2.1.1.114). Catalysed by polyprenyldihydroxybenzoate methyltransferase / 3-demethylubiquinol 3-O-methyltransferase: Coq3 (105668996).
Step 4: 3-Methoxy-4-hydroxy-5-polyprenylbenzoate => 2-Polyprenyl-6-methoxyphenol. Reaction R08772. No gene is listed for this step.
Step 5: 2-Polyprenyl-6-methoxyphenol => 2-Methoxy-6-all-trans-polyprenyl-1,4-benzoquinol. Reaction R13426. No gene is listed for this step.
Step 6: 2-Methoxy-6-all-trans-polyprenyl-1,4-benzoquinol => 5-Methoxy-2-methyl-3-(all-trans-polyprenyl)benzene-1,4-diol. S-Adenosyl-L-methionine + 2-Methoxy-6-all-trans-polyprenyl-1,4-benzoquinol <=> S-Adenosyl-L-homocysteine + 5-Methoxy-2-methyl-3-(all-trans-polyprenyl)benzene-1,4-diol (R09737, EC 2.1.1.201). Catalysed by 2-methoxy-6-polyprenyl-1,4-benzoquinol methylase: Coq5 (105676347).
Step 7: 5-Methoxy-2-methyl-3-(all-trans-polyprenyl)benzene-1,4-diol => 2-Polyprenyl-3-methyl-6-methoxy-1,4-benzoquinone. Reaction R13456. No gene is listed for this step.
Step 8: 2-Polyprenyl-3-methyl-6-methoxy-1,4-benzoquinone => 2-Polyprenyl-3-methyl-5-hydroxy-6-methoxy-1,4-benzoquinone. 2-Polyprenyl-3-methyl-6-methoxy-1,4-benzoquinone + NADH + Oxygen <=> 2-Polyprenyl-3-methyl-5-hydroxy-6-methoxy-1,4-benzoquinone + NAD+ + H2O (R13408, EC 1.14.13.253). Catalysed by 3-demethoxyubiquinone 3-hydroxylase (NADH): Coq7 (105677465).
Step 9: 2-Polyprenyl-3-methyl-5-hydroxy-6-methoxy-1,4-benzoquinone => Ubiquinone. 2-Polyprenyl-3-methyl-5-hydroxy-6-methoxy-1,4-benzoquinone + S-Adenosyl-L-methionine <=> Ubiquinone + S-Adenosyl-L-homocysteine (R08781, EC 2.1.1.64). Catalysed by polyprenyldihydroxybenzoate methyltransferase / 3-demethylubiquinol 3-O-methyltransferase: Coq3.

[Ascorbate biosynthesis, animals, glucose-1P => ascorbate (module M00129, partly present)]
Step 1: D-Glucose 1-phosphate => UDP-glucose. UTP + D-Glucose 1-phosphate <=> Diphosphate + UDP-glucose (R00289, EC 2.7.7.9). Catalysed by UTP--glucose-1-phosphate uridylyltransferase: UGP (105678441).
Step 2: UDP-glucose => UDP-glucuronate. UDP-glucose + H2O + 2 NAD+ <=> UDP-glucuronate + 2 NADH + 2 H+ (R00286, EC 1.1.1.22). Catalysed by UDPglucose 6-dehydrogenase: sgl (105676061).
Step 3: UDP-glucuronate => beta-D-Glucuronoside. UDP-glucuronate + ROH <=> UDP + beta-D-Glucuronoside (R01383, EC 2.4.1.17). Catalysed by glucuronosyltransferase: 105667756, 105668427, 105668527, 105669302, 105669974, 105669975, 105670040, 105670308, 105672460, 105672664, 105678083, 136999780.
Step 4: beta-D-Glucuronoside => D-Glucuronate. H2O + beta-D-Glucuronoside <=> D-Glucuronate + Alcohol (R01478, EC 3.2.1.31). Catalysed by beta-glucuronidase: 105673178.
Step 5: D-Glucuronate => L-Gulonate. L-Gulonate + NADP+ <=> D-Glucuronate + NADPH + H+ (R01481, EC 1.1.1.2). Catalysed by alcohol dehydrogenase (NADP+): 105676508, 105676518.
Step 6: L-Gulonate => L-Gulono-1,4-lactone. Reaction R02933. No gene is listed for this step.
Step 7: L-Gulono-1,4-lactone => Ascorbate. Reaction R03184 then R00647 or R10053. No gene is listed for this step.

[NAD biosynthesis, tryptophan => quinolinate => NAD (module M00912, partly present)]
Step 1: L-Tryptophan => L-Formylkynurenine. L-Tryptophan + Oxygen <=> L-Formylkynurenine (R00678, EC 1.13.11.11). Catalysed by tryptophan 2,3-dioxygenase: vermilion (105680137).
Step 2: L-Formylkynurenine => L-Kynurenine. L-Formylkynurenine + H2O <=> Formate + L-Kynurenine (R01959, EC 3.5.1.9). Catalysed by arylformamidase: KFase (105667288).
Step 3: L-Kynurenine => 3-Hydroxy-L-kynurenine. L-Kynurenine + Oxygen + NADPH + H+ <=> 3-Hydroxy-L-kynurenine + NADP+ + H2O (R01960, EC 1.14.13.9). Catalysed by kynurenine 3-monooxygenase: cn (105677618).
Step 4: 3-Hydroxy-L-kynurenine => 3-Hydroxyanthranilate. Reaction R02668. No gene is listed for this step.
Step 5: 3-Hydroxyanthranilate => 2-Amino-3-carboxymuconate semialdehyde. Reaction R02665. No gene is listed for this step.
Step 6: 2-Amino-3-carboxymuconate semialdehyde => Quinolinate. Quinolinate + H2O <=> 2-Amino-3-carboxymuconate semialdehyde (R04293). Non-enzymatic.
Step 7: Quinolinate => Nicotinate D-ribonucleotide. Reaction R03348. No gene is listed for this step.
Step 8: Nicotinate D-ribonucleotide => Deamino-NAD+. ATP + Nicotinate D-ribonucleotide <=> Diphosphate + Deamino-NAD+ (R03005, EC 2.7.7.1, 2.7.7.18). Catalysed by nicotinamide mononucleotide adenylyltransferase: Nmnat (105670970).
Step 9: Deamino-NAD+ => NAD+. ATP + Deamino-NAD+ + L-Glutamine + H2O <=> AMP + Diphosphate + NAD+ + L-Glutamate (R00257, EC 6.3.5.1). Catalysed by NAD+ synthase (glutamine-hydrolysing): Nadsyn (105679482).

[Lipoic acid biosynthesis, plants and bacteria, octanoyl-ACP => dihydrolipoyl-E2/H (module M00881, partly present)]
Step 1: Octanoyl-[acp] => [Lipoyl-carrier protein E2]-N6-octanoyl-L-lysine. Octanoyl-[acp] + Lipoyl-carrier protein E2 <=> [Lipoyl-carrier protein E2]-N6-octanoyl-L-lysine + Acyl-carrier protein (R12427, EC 2.3.1.181). Catalysed by lipoyltransferase 1: Lipt1.
Step 2: [Lipoyl-carrier protein E2]-N6-octanoyl-L-lysine => Enzyme N6-(dihydrolipoyl)lysine. [Lipoyl-carrier protein E2]-N6-octanoyl-L-lysine + [Fe-S] cluster scaffold protein carrying a [4Fe-4S]2+ cluster + 2 S-Adenosyl-L-methionine + 2 Reduced [2Fe-2S] ferredoxin + 8 H+ <=> Enzyme N6-(dihydrolipoyl)lysine + [Fe-S] cluster scaffold protein + 2 Hydrogen sulfide + 4 Fe2+ + 2 L-Methionine + 2 5'-Deoxyadenosine + 2 Oxidized [2Fe-2S] ferredoxin (R12423, EC 2.8.1.8). Catalysed by lipoyl synthase: Las.
Step 3: From the substrate of step 1: Octanoyl-[acp] => [Glycine cleavage system H]-N6-octanoyl-L-lysine. Reaction R12428 (Lipt2), as in step 1 of module M00883.
Step 4: [Glycine cleavage system H]-N6-octanoyl-L-lysine => Dihydrolipoylprotein. Reaction R12424 (Las), as in step 2 of module M00883.

[Molybdenum cofactor biosynthesis, GTP => molybdenum cofactor (module M00880, partly present)]
Step 1: GTP => (8S)-3',8-Cyclo-7,8-dihydroguanosine 5'-triphosphate. Reaction R09394. No gene is listed for this step.
Step 2: (8S)-3',8-Cyclo-7,8-dihydroguanosine 5'-triphosphate => Precursor Z. Reaction R11372. No gene is listed for this step.
Step 3: Precursor Z => Molybdopterin. Precursor Z + 2 Thiocarboxy-[sulfur-carrier protein] <=> Molybdopterin + 2 Sulfur-carrier protein (R09395, EC 2.8.1.12). Catalysed by molybdopterin synthase catalytic subunit: Mocs2B (105673129).
Step 4: Molybdopterin => Adenylated molybdopterin. ATP + Molybdopterin <=> Diphosphate + Adenylated molybdopterin (R09726, EC 2.7.7.75). Catalysed by gephyrin: cin (105667970), 105678221, 105678334, 105678335, 105678342, 105678343, 105678344, 136997786, 137001359.
Step 5: Adenylated molybdopterin => Molybdoenzyme molybdenum cofactor. Adenylated molybdopterin + Molybdate <=> Molybdoenzyme molybdenum cofactor + AMP + H2O (R09735, EC 2.10.1.1). Catalysed by gephyrin: cin, 105678221, 105678334, 105678335, 105678342, 105678343, 105678344, 136997786, 137001359.

[Further reactions]
  L-Glutamate => L-Glutamyl-tRNA(Glu). tRNA(Glu) + L-Glutamate + ATP <=> L-Glutamyl-tRNA(Glu) + Diphosphate + AMP (R05578, EC 6.1.1.17). Catalysed by glutamyl-tRNA synthetase: GluRS-m (105671974); bifunctional glutamyl/prolyl-tRNA synthetase: GluProRS (105668161).
  Malonyl-[acp] methyl ester => 3-Ketoglutaryl-[acp] methyl ester. Malonyl-[acp] methyl ester + Malonyl-[acyl-carrier protein] <=> 3-Ketoglutaryl-[acp] methyl ester + CO2 + Acyl-carrier protein (R10115, EC 2.3.1.179). Catalysed by 3-oxoacyl-[acyl-carrier-protein] synthase II: 105678541.
  Glutaryl-[acp] methyl ester => 3-Ketopimeloyl-[acp] methyl ester. Glutaryl-[acp] methyl ester + Malonyl-[acyl-carrier protein] <=> 3-Ketopimeloyl-[acp] methyl ester + CO2 + Acyl-carrier protein (R10119, EC 2.3.1.179). Catalysed by 3-oxoacyl-[acyl-carrier-protein] synthase II: 105678541.
  Riboflavin => FMN. ATP + Riboflavin <=> ADP + FMN (R00549, EC 2.7.1.26). Catalysed by riboflavin kinase: Rfk (105676275).
  FMN => FAD. ATP + FMN <=> Diphosphate + FAD (R00161, EC 2.7.7.2). Catalysed by FAD synthetase: 105673713, 105680052.
  5-Methoxy-2-methyl-3-(all-trans-polyprenyl)benzene-1,4-diol => 3-Demethylubiquinol. 5-Methoxy-2-methyl-3-(all-trans-polyprenyl)benzene-1,4-diol + Reduced acceptor + Oxygen <=> 3-Demethylubiquinol + Acceptor + H2O (R12067, EC 1.14.99.60). Catalysed by 3-demethoxyubiquinol 3-hydroxylase: Coq7.
  Cob(II)yrinate a,c diamide => Adenosyl cobyrinate a,c diamide. 2 ATP + 2 Cob(II)yrinate a,c diamide + [Reduced NADPH---hemoprotein reductase] <=> 2 Triphosphate + 2 Adenosyl cobyrinate a,c diamide + [Oxidized NADPH---hemoprotein reductase] (R12184, EC 2.5.1.17). Catalysed by cob(I)alamin adenosyltransferase: 105677597.
  D-Fructose 6-phosphate => D-Mannose 6-phosphate. D-Mannose 6-phosphate <=> D-Fructose 6-phosphate (R00772, EC 5.3.1.8). Catalysed by mannose-6-phosphate isomerase: Mpi (105670943).
  D-Mannose 6-phosphate <=> D-Mannose 1-phosphate (R01818, EC 5.4.2.8). Catalysed by phosphomannomutase: Pmm2 (105669442).
  D-Mannose 1-phosphate => GDP-mannose. GTP + D-Mannose 1-phosphate <=> Diphosphate + GDP-mannose (R00885, EC 2.7.7.13). Catalysed by mannose-1-phosphate guanylyltransferase: Gmppb (105675200), Gmppa (105675243).
  Dihydropteroate => Dihydrofolate. ATP + Dihydropteroate + L-Glutamate <=> ADP + Orthophosphate + Dihydrofolate (R02237, EC 6.3.2.17). Catalysed by folylpolyglutamate synthase: Fpgs1 (105673292).
  Dihydrofolate <=> Tetrahydrofolate. Tetrahydrofolate + NAD+ <=> Dihydrofolate + NADH + H+ (R00936, EC 1.5.1.3). Catalysed by dihydrofolate reductase: Dhfr (105675375).
  Dihydrofolate <=> Tetrahydrofolate. Tetrahydrofolate + NADP+ <=> Dihydrofolate + NADPH + H+ (R00939, EC 1.5.1.3). Catalysed by dihydrofolate reductase: Dhfr.
  2-Oxo-3-hydroxy-4-phosphobutanoate <=> O-Phospho-4-hydroxy-L-threonine. O-Phospho-4-hydroxy-L-threonine + 2-Oxoglutarate <=> 2-Oxo-3-hydroxy-4-phosphobutanoate + L-Glutamate (R05085, EC 2.6.1.52). Catalysed by phosphoserine aminotransferase: 105673982.
  Pyridoxine phosphate => Pyridoxal phosphate. Pyridoxine phosphate + Oxygen <=> Hydrogen peroxide + Pyridoxal phosphate (R00278, EC 1.4.3.5). Catalysed by pyridoxamine 5'-phosphate oxidase: 105675824.
  Thiamin monophosphate => Thiamine. Thiamin monophosphate + H2O <=> Thiamine + Orthophosphate (R02135, EC 3.1.3.1). Catalysed by alkaline phosphatase: 105669783, 105675063, 105675135.
  Thiamine => Thiamin diphosphate. ATP + Thiamine <=> AMP + Thiamin diphosphate (R00619, EC 2.7.6.2). Catalysed by thiamine pyrophosphokinase: 105677056.
  L-Valine <=> 3-Methyl-2-oxobutanoic acid. L-Valine + 2-Oxoglutarate <=> 3-Methyl-2-oxobutanoic acid + L-Glutamate (R01214, EC 2.6.1.42). Catalysed by branched-chain amino acid aminotransferase: Bcat (105674248).
  3-Aminopropanal => beta-Alanine. 3-Aminopropanal + NAD+ + H2O <=> beta-Alanine + NADH + H+ (R00904, EC 1.2.1.3). Catalysed by aldehyde dehydrogenase (NAD+): Aldh (105671548), 105674482.
  7,8-Dihydroneopterin 3'-triphosphate => 7,8-Dihydroneopterin. 7,8-Dihydroneopterin 3'-triphosphate + 3 H2O <=> 7,8-Dihydroneopterin + 3 Orthophosphate (R04620, EC 3.1.3.1). Catalysed by alkaline phosphatase: 105669783, 105675063, 105675135.
  Phylloquinol => Vitamin K1 epoxide. Gla protein + Vitamin K1 epoxide + H2O <=> Gla protein precursor + Phylloquinol + CO2 + Oxygen (R05144, EC 4.1.1.90). Catalysed by vitamin K-dependent gamma-carboxylase: GC (105675652).
  Vitamin K1 epoxide => Phylloquinone. Phylloquinone + Oxidized dithiothreitol + H2O <=> Vitamin K1 epoxide + Dithiothreitol (R03511, EC 1.17.4.4). Catalysed by vitamin-K-epoxide reductase (warfarin-sensitive): Vkor (105671028).
  Heme => Heme O. Heme + H2O + trans,trans-Farnesyl diphosphate <=> Heme O + Diphosphate (R07411, EC 2.5.1.141). Catalysed by heme o synthase: Cox10 (105679268).
  Heme O => Heme A. Heme O + H2O + 2 Acceptor <=> Heme A + 2 Reduced acceptor (R07412, EC 1.17.99.9). Catalysed by heme a synthase: 105678227.
  GTP => 7,8-Dihydroneopterin 3'-triphosphate. GTP + H2O <=> 7,8-Dihydroneopterin 3'-triphosphate + Formate (R00424, EC 3.5.4.16). Catalysed by GTP cyclohydrolase IA: Pu (105670894).
  7,8-Dihydroneopterin 3'-triphosphate => 6-Pyruvoyltetrahydropterin. 7,8-Dihydroneopterin 3'-triphosphate <=> 6-Pyruvoyltetrahydropterin + Triphosphate (R04286, EC 4.2.3.12). Catalysed by 6-pyruvoyltetrahydropterin/6-carboxytetrahydropterin synthase: purple (105679407).
  6-Pyruvoyltetrahydropterin => Tetrahydrobiopterin. Tetrahydrobiopterin + 2 NADP+ <=> 6-Pyruvoyltetrahydropterin + 2 NADPH + 2 H+ (R08208, EC 1.1.1.153). Catalysed by sepiapterin reductase: Sptr (105674643).
  Menaquinol => 2,3-Epoxymenaquinone. 2,3-Epoxymenaquinone + Gla protein + H2O <=> Menaquinol + Gla protein precursor + CO2 + Oxygen (R09991, EC 4.1.1.90). Catalysed by vitamin K-dependent gamma-carboxylase: GC.
  2,3-Epoxymenaquinone => Menaquinone. 2,3-Epoxymenaquinone + Dithiothreitol <=> Menaquinone + Oxidized dithiothreitol + H2O (R09992, EC 1.17.4.4). Catalysed by vitamin-K-epoxide reductase (warfarin-sensitive): Vkor.
  NAD+ => NADP+. ATP + NAD+ <=> ADP + NADP+ (R00104, EC 2.7.1.23). Catalysed by NAD+ kinase: 105669717, 105669965, Nadk2 (105671011).
  Dihydrofolate <=> Folate. Dihydrofolate + NAD+ <=> Folate + NADH + H+ (R02235, EC 1.5.1.3). Catalysed by dihydrofolate reductase: Dhfr.
  Folate => Tetrahydrofolate. Tetrahydrofolate + 2 NAD+ <=> Folate + 2 NADH + 2 H+ (R00937, EC 1.5.1.3). Catalysed by dihydrofolate reductase: Dhfr.
  Tetrahydrofolate <=> THF-L-glutamate. ATP + Tetrahydrofolate + L-Glutamate <=> ADP + Orthophosphate + THF-L-glutamate (R00942, EC 6.3.2.17). Catalysed by folylpolyglutamate synthase: Fpgs1.
  Folate => Tetrahydrofolate. Tetrahydrofolate + 2 NADP+ <=> Folate + 2 NADPH + 2 H+ (R00940, EC 1.5.1.3). Catalysed by dihydrofolate reductase: Dhfr.
  Dihydrofolate <=> Folate. Dihydrofolate + NADP+ <=> Folate + NADPH + H+ (R02236, EC 1.5.1.3). Catalysed by dihydrofolate reductase: Dhfr.
  Enzyme N6-(dihydrolipoyl)lysine <=> Enzyme N6-(lipoyl)lysine. Enzyme N6-(dihydrolipoyl)lysine + NAD+ <=> Enzyme N6-(lipoyl)lysine + NADH + H+ (R07618, EC 1.8.1.4). Catalysed by dihydrolipoyl dehydrogenase: 105667640.
  Pyridoxal <=> Pyridoxal phosphate. Pyridoxal phosphate + H2O <=> Pyridoxal + Orthophosphate (R00173, EC 3.1.3.74). Catalysed by pyridoxal phosphate phosphatase PHOSPHO2: 105679863.
  Pyridoxal <=> Pyridoxal phosphate. ATP + Pyridoxal <=> ADP + Pyridoxal phosphate (R00174, EC 2.7.1.35). Catalysed by pyridoxine kinase: Pdxk (105677216).
  L-Methionine => S-Adenosyl-L-methionine. Orthophosphate + Diphosphate + S-Adenosyl-L-methionine <=> ATP + L-Methionine + H2O (R00177, EC 2.5.1.6). Catalysed by S-adenosylmethionine synthetase: Sam-S (105670403).
  Nicotinate => Nicotinate D-ribonucleotide. Nicotinate D-ribonucleotide + Diphosphate + ADP + Orthophosphate <=> Nicotinate + 5-Phospho-alpha-D-ribose 1-diphosphate + ATP + H2O + H+ (R01724, EC 6.3.4.21). Catalysed by nicotinate phosphoribosyltransferase: Naprt (105676569).
  Cob(I)alamin => Cobamide coenzyme. ATP + Cob(I)alamin <=> Triphosphate + Cobamide coenzyme (R01492, EC 2.5.1.17). Catalysed by cob(I)alamin adenosyltransferase: 105677597.
  Pyridoxine <=> Pyridoxine phosphate. ATP + Pyridoxine <=> ADP + Pyridoxine phosphate (R01909, EC 2.7.1.35). Catalysed by pyridoxine kinase: Pdxk.
  Pyridoxine <=> Pyridoxine phosphate. Pyridoxine + Orthophosphate <=> Pyridoxine phosphate + H2O (R01911, EC 3.1.3.74). Catalysed by pyridoxal phosphate phosphatase PHOSPHO2: 105679863.
  Retinol <=> Retinal. Retinol + NAD+ <=> Retinal + NADH + H+ (R02124, EC 1.1.1.105). Catalysed by all-trans-retinol dehydrogenase (NAD+): 105667938, 105668045, 105669155, firl (105670704), 105676089, 105676093, 105676200, 105677723, 105679939, 105679940.
  3-(4-Hydroxyphenyl)pyruvate => Homogentisate. 3-(4-Hydroxyphenyl)pyruvate + Oxygen <=> Homogentisate + CO2 (R02521, EC 1.13.11.27). Catalysed by 4-hydroxyphenylpyruvate dioxygenase: Hpd (105673187).
  L-Cysteine => [Enzyme]-S-sulfanylcysteine. [Enzyme]-cysteine + L-Cysteine <=> [Enzyme]-S-sulfanylcysteine + L-Alanine (R07460, EC 2.8.1.7). Catalysed by cysteine desulfurase: Nfs1 (105675391).
  Retinol <=> Retinal. Retinol + NADP+ <=> Retinal + NADPH + H+ (R08379, EC 1.1.1.300). Catalysed by retinol dehydrogenase 12: 105667877, 105672518, 105672530, 105673325, 105676414, 105676840, 105676841, 105677889, 137001788; retinol dehydrogenase 13: 105672656, 105672665.
  7,8-Dihydrobiopterin => Tetrahydrobiopterin. Tetrahydrobiopterin + NADP+ <=> 7,8-Dihydrobiopterin + NADPH + H+ (R11765, EC 1.5.1.3). Catalysed by dihydrofolate reductase: Dhfr.
  THF-polyglutamate <=> THF-polyglutamate. ATP + THF-polyglutamate(n) + L-Glutamate <=> ADP + Orthophosphate + THF-polyglutamate(n+1) (R04241, EC 6.3.2.17). Catalysed by folylpolyglutamate synthase: Fpgs1.

[Modules complete in this genome]
  Adenine ribonucleotide biosynthesis, IMP => ADP,ATP (M00049)
  Pyrimidine ribonucleotide biosynthesis, UMP => UDP/UTP,CDP/CTP (M00052)
  C1-unit interconversion, eukaryotes (M00141)
  Glutathione biosynthesis, glutamate => glutathione (M00118)
  Coenzyme A biosynthesis, pantothenate => CoA (M00120)
  Heme biosynthesis, animals and fungi, glycine => heme (M00868)
  Tetrahydrobiopterin biosynthesis, GTP => BH4 (M00842)
  Lipoic acid biosynthesis, eukaryotes, octanoyl-ACP => dihydrolipoyl-H (M00882)
  Lipoic acid biosynthesis, animals and bacteria, octanoyl-ACP => dihydrolipoyl-H => dihydrolipoyl-E2 (M00883)
